Diacylglycerol O-acyltransferase (Diacylglycerol O-acyltransferase 1, Dgat1, UniProt Q9ERM3) (part 33 of 33)

Organism: Rattus norvegicus

Reactions catalysed
DG(i-22:0/17:0/0:0) + Isotetracosanoyl-CoA => TG(i-22:0/17:0/i-24:0) + Coenzyme A
DG(i-22:0/18:0/0:0) + Stearoyl-CoA => TG(i-22:0/18:0/18:0) + Coenzyme A
DG(i-22:0/18:0/0:0) + Anteisotridecanoyl-CoA => TG(i-22:0/18:0/a-13:0) + Coenzyme A
DG(i-22:0/18:0/0:0) + Anteisopentadecanoyl-CoA => TG(i-22:0/18:0/a-15:0) + Coenzyme A
DG(i-22:0/18:0/0:0) + Anteisoheptadecanoyl-CoA => TG(i-22:0/18:0/a-17:0) + Coenzyme A
DG(i-22:0/18:0/0:0) + Isododecanoyl-CoA => TG(i-22:0/18:0/i-12:0) + Coenzyme A
DG(i-22:0/18:0/0:0) + Isotridecanoyl-CoA => TG(i-22:0/18:0/i-13:0) + Coenzyme A
DG(i-22:0/18:0/0:0) + Isotetradecanoyl-CoA => TG(i-22:0/18:0/i-14:0) + Coenzyme A
DG(i-22:0/18:0/0:0) + Isopentadecanoyl-CoA => TG(i-22:0/18:0/i-15:0) + Coenzyme A
DG(i-22:0/18:0/0:0) + Isohexadecanoyl-CoA => TG(i-22:0/18:0/i-16:0) + Coenzyme A
DG(i-22:0/18:0/0:0) + Isoheptadecanoyl-CoA => TG(i-22:0/18:0/i-17:0) + Coenzyme A
DG(i-22:0/18:0/0:0) + Isooctadecanoyl-CoA => TG(i-22:0/18:0/i-18:0) + Coenzyme A
DG(i-22:0/18:0/0:0) + Isotetracosanoyl-CoA => TG(i-22:0/18:0/i-24:0) + Coenzyme A
DG(i-22:0/a-13:0/0:0) + Anteisotridecanoyl-CoA => TG(i-22:0/a-13:0/a-13:0) + Coenzyme A
DG(i-22:0/a-13:0/0:0) + Anteisopentadecanoyl-CoA => TG(i-22:0/a-13:0/a-15:0) + Coenzyme A
DG(i-22:0/a-13:0/0:0) + Anteisoheptadecanoyl-CoA => TG(i-22:0/a-13:0/a-17:0) + Coenzyme A
DG(i-22:0/a-13:0/0:0) + Isododecanoyl-CoA => TG(i-22:0/a-13:0/i-12:0) + Coenzyme A
DG(i-22:0/a-13:0/0:0) + Isotridecanoyl-CoA => TG(i-22:0/a-13:0/i-13:0) + Coenzyme A
DG(i-22:0/a-13:0/0:0) + Isotetradecanoyl-CoA => TG(i-22:0/a-13:0/i-14:0) + Coenzyme A
DG(i-22:0/a-13:0/0:0) + Isopentadecanoyl-CoA => TG(i-22:0/a-13:0/i-15:0) + Coenzyme A
DG(i-22:0/a-13:0/0:0) + Isohexadecanoyl-CoA => TG(i-22:0/a-13:0/i-16:0) + Coenzyme A
DG(i-22:0/a-13:0/0:0) + Isoheptadecanoyl-CoA => TG(i-22:0/a-13:0/i-17:0) + Coenzyme A
DG(i-22:0/a-13:0/0:0) + Isooctadecanoyl-CoA => TG(i-22:0/a-13:0/i-18:0) + Coenzyme A
DG(i-22:0/a-13:0/0:0) + Isotetracosanoyl-CoA => TG(i-22:0/a-13:0/i-24:0) + Coenzyme A
DG(i-22:0/a-15:0/0:0) + Anteisopentadecanoyl-CoA => TG(i-22:0/a-15:0/a-15:0) + Coenzyme A
DG(i-22:0/a-15:0/0:0) + Anteisoheptadecanoyl-CoA => TG(i-22:0/a-15:0/a-17:0) + Coenzyme A
DG(i-22:0/a-15:0/0:0) + Isododecanoyl-CoA => TG(i-22:0/a-15:0/i-12:0) + Coenzyme A
DG(i-22:0/a-15:0/0:0) + Isotridecanoyl-CoA => TG(i-22:0/a-15:0/i-13:0) + Coenzyme A
DG(i-22:0/a-15:0/0:0) + Isotetradecanoyl-CoA => TG(i-22:0/a-15:0/i-14:0) + Coenzyme A
DG(i-22:0/a-15:0/0:0) + Isopentadecanoyl-CoA => TG(i-22:0/a-15:0/i-15:0) + Coenzyme A
DG(i-22:0/a-15:0/0:0) + Isohexadecanoyl-CoA => TG(i-22:0/a-15:0/i-16:0) + Coenzyme A
DG(i-22:0/a-15:0/0:0) + Isoheptadecanoyl-CoA => TG(i-22:0/a-15:0/i-17:0) + Coenzyme A
DG(i-22:0/a-15:0/0:0) + Isooctadecanoyl-CoA => TG(i-22:0/a-15:0/i-18:0) + Coenzyme A
DG(i-22:0/a-15:0/0:0) + Isotetracosanoyl-CoA => TG(i-22:0/a-15:0/i-24:0) + Coenzyme A
DG(i-22:0/a-17:0/0:0) + Anteisoheptadecanoyl-CoA => TG(i-22:0/a-17:0/a-17:0) + Coenzyme A
DG(i-22:0/a-17:0/0:0) + Isododecanoyl-CoA => TG(i-22:0/a-17:0/i-12:0) + Coenzyme A
DG(i-22:0/a-17:0/0:0) + Isotridecanoyl-CoA => TG(i-22:0/a-17:0/i-13:0) + Coenzyme A
DG(i-22:0/a-17:0/0:0) + Isotetradecanoyl-CoA => TG(i-22:0/a-17:0/i-14:0) + Coenzyme A
DG(i-22:0/a-17:0/0:0) + Isopentadecanoyl-CoA => TG(i-22:0/a-17:0/i-15:0) + Coenzyme A
DG(i-22:0/a-17:0/0:0) + Isohexadecanoyl-CoA => TG(i-22:0/a-17:0/i-16:0) + Coenzyme A
DG(i-22:0/a-17:0/0:0) + Isoheptadecanoyl-CoA => TG(i-22:0/a-17:0/i-17:0) + Coenzyme A
DG(i-22:0/a-17:0/0:0) + Isooctadecanoyl-CoA => TG(i-22:0/a-17:0/i-18:0) + Coenzyme A
DG(i-22:0/a-17:0/0:0) + Isotetracosanoyl-CoA => TG(i-22:0/a-17:0/i-24:0) + Coenzyme A
DG(i-22:0/i-12:0/0:0) + Isododecanoyl-CoA => TG(i-22:0/i-12:0/i-12:0) + Coenzyme A
DG(i-22:0/i-12:0/0:0) + Isotridecanoyl-CoA => TG(i-22:0/i-12:0/i-13:0) + Coenzyme A
DG(i-22:0/i-12:0/0:0) + Isotetradecanoyl-CoA => TG(i-22:0/i-12:0/i-14:0) + Coenzyme A
DG(i-22:0/i-12:0/0:0) + Isopentadecanoyl-CoA => TG(i-22:0/i-12:0/i-15:0) + Coenzyme A
DG(i-22:0/i-12:0/0:0) + Isohexadecanoyl-CoA => TG(i-22:0/i-12:0/i-16:0) + Coenzyme A
DG(i-22:0/i-12:0/0:0) + Isoheptadecanoyl-CoA => TG(i-22:0/i-12:0/i-17:0) + Coenzyme A
DG(i-22:0/i-12:0/0:0) + Isooctadecanoyl-CoA => TG(i-22:0/i-12:0/i-18:0) + Coenzyme A
DG(i-22:0/i-12:0/0:0) + Isotetracosanoyl-CoA => TG(i-22:0/i-12:0/i-24:0) + Coenzyme A
DG(i-22:0/i-13:0/0:0) + Isotridecanoyl-CoA => TG(i-22:0/i-13:0/i-13:0) + Coenzyme A
DG(i-22:0/i-13:0/0:0) + Isotetradecanoyl-CoA => TG(i-22:0/i-13:0/i-14:0) + Coenzyme A
DG(i-22:0/i-13:0/0:0) + Isopentadecanoyl-CoA => TG(i-22:0/i-13:0/i-15:0) + Coenzyme A
DG(i-22:0/i-13:0/0:0) + Isohexadecanoyl-CoA => TG(i-22:0/i-13:0/i-16:0) + Coenzyme A
DG(i-22:0/i-13:0/0:0) + Isoheptadecanoyl-CoA => TG(i-22:0/i-13:0/i-17:0) + Coenzyme A
DG(i-22:0/i-13:0/0:0) + Isooctadecanoyl-CoA => TG(i-22:0/i-13:0/i-18:0) + Coenzyme A
DG(i-22:0/i-13:0/0:0) + Isotetracosanoyl-CoA => TG(i-22:0/i-13:0/i-24:0) + Coenzyme A
DG(i-22:0/i-14:0/0:0) + Isotetradecanoyl-CoA => TG(i-22:0/i-14:0/i-14:0) + Coenzyme A
DG(i-22:0/i-14:0/0:0) + Isopentadecanoyl-CoA => TG(i-22:0/i-14:0/i-15:0) + Coenzyme A
DG(i-22:0/i-14:0/0:0) + Isohexadecanoyl-CoA => TG(i-22:0/i-14:0/i-16:0) + Coenzyme A
DG(i-22:0/i-14:0/0:0) + Isoheptadecanoyl-CoA => TG(i-22:0/i-14:0/i-17:0) + Coenzyme A
DG(i-22:0/i-14:0/0:0) + Isooctadecanoyl-CoA => TG(i-22:0/i-14:0/i-18:0) + Coenzyme A
DG(i-22:0/i-14:0/0:0) + Isotetracosanoyl-CoA => TG(i-22:0/i-14:0/i-24:0) + Coenzyme A
DG(i-22:0/i-15:0/0:0) + Isopentadecanoyl-CoA => TG(i-22:0/i-15:0/i-15:0) + Coenzyme A
DG(i-22:0/i-15:0/0:0) + Isohexadecanoyl-CoA => TG(i-22:0/i-15:0/i-16:0) + Coenzyme A
DG(i-22:0/i-15:0/0:0) + Isoheptadecanoyl-CoA => TG(i-22:0/i-15:0/i-17:0) + Coenzyme A
DG(i-22:0/i-15:0/0:0) + Isooctadecanoyl-CoA => TG(i-22:0/i-15:0/i-18:0) + Coenzyme A
DG(i-22:0/i-15:0/0:0) + Isotetracosanoyl-CoA => TG(i-22:0/i-15:0/i-24:0) + Coenzyme A
DG(i-22:0/i-16:0/0:0) + Isohexadecanoyl-CoA => TG(i-22:0/i-16:0/i-16:0) + Coenzyme A
DG(i-22:0/i-16:0/0:0) + Isoheptadecanoyl-CoA => TG(i-22:0/i-16:0/i-17:0) + Coenzyme A
DG(i-22:0/i-16:0/0:0) + Isooctadecanoyl-CoA => TG(i-22:0/i-16:0/i-18:0) + Coenzyme A
DG(i-22:0/i-16:0/0:0) + Isotetracosanoyl-CoA => TG(i-22:0/i-16:0/i-24:0) + Coenzyme A
DG(i-22:0/i-17:0/0:0) + Isoheptadecanoyl-CoA => TG(i-22:0/i-17:0/i-17:0) + Coenzyme A
DG(i-22:0/i-17:0/0:0) + Isooctadecanoyl-CoA => TG(i-22:0/i-17:0/i-18:0) + Coenzyme A
DG(i-22:0/i-17:0/0:0) + Isotetracosanoyl-CoA => TG(i-22:0/i-17:0/i-24:0) + Coenzyme A
DG(i-22:0/i-18:0/0:0) + Isooctadecanoyl-CoA => TG(i-22:0/i-18:0/i-18:0) + Coenzyme A
DG(i-22:0/i-18:0/0:0) + Isotetracosanoyl-CoA => TG(i-22:0/i-18:0/i-24:0) + Coenzyme A
DG(i-22:0/i-22:0/0:0) + Lauroyl-CoA => TG(i-22:0/i-22:0/12:0) + Coenzyme A
DG(i-22:0/i-22:0/0:0) + Tridecanoyl-CoA => TG(i-22:0/i-22:0/13:0) + Coenzyme A
DG(i-22:0/i-22:0/0:0) + Tetradecanoyl-CoA  => TG(i-22:0/i-22:0/14:0) + Coenzyme A
DG(i-22:0/i-22:0/0:0) + Pentadecanoyl-CoA => TG(i-22:0/i-22:0/15:0) + Coenzyme A
DG(i-22:0/i-22:0/0:0) + Palmityl-CoA => TG(i-22:0/i-22:0/16:0) + Coenzyme A
DG(i-22:0/i-22:0/0:0) + Heptadecanoyl-CoA => TG(i-22:0/i-22:0/17:0) + Coenzyme A
DG(i-22:0/i-22:0/0:0) + Stearoyl-CoA => TG(i-22:0/i-22:0/18:0) + Coenzyme A
DG(i-22:0/i-22:0/0:0) + Anteisotridecanoyl-CoA => TG(i-22:0/i-22:0/a-13:0) + Coenzyme A
DG(i-22:0/i-22:0/0:0) + Anteisopentadecanoyl-CoA => TG(i-22:0/i-22:0/a-15:0) + Coenzyme A
DG(i-22:0/i-22:0/0:0) + Anteisoheptadecanoyl-CoA => TG(i-22:0/i-22:0/a-17:0) + Coenzyme A
DG(i-22:0/i-22:0/0:0) + Isododecanoyl-CoA => TG(i-22:0/i-22:0/i-12:0) + Coenzyme A
DG(i-22:0/i-22:0/0:0) + Isotridecanoyl-CoA => TG(i-22:0/i-22:0/i-13:0) + Coenzyme A
DG(i-22:0/i-22:0/0:0) + Isotetradecanoyl-CoA => TG(i-22:0/i-22:0/i-14:0) + Coenzyme A
DG(i-22:0/i-22:0/0:0) + Isopentadecanoyl-CoA => TG(i-22:0/i-22:0/i-15:0) + Coenzyme A
DG(i-22:0/i-22:0/0:0) + Isohexadecanoyl-CoA => TG(i-22:0/i-22:0/i-16:0) + Coenzyme A
DG(i-22:0/i-22:0/0:0) + Isoheptadecanoyl-CoA => TG(i-22:0/i-22:0/i-17:0) + Coenzyme A
DG(i-22:0/i-22:0/0:0) + Isooctadecanoyl-CoA => TG(i-22:0/i-22:0/i-18:0) + Coenzyme A
DG(i-22:0/i-22:0/0:0) + Isodocosanoyl-CoA => TG(i-22:0/i-22:0/i-22:0) + Coenzyme A
DG(i-22:0/i-22:0/0:0) + Isotetracosanoyl-CoA => TG(i-22:0/i-22:0/i-24:0) + Coenzyme A
DG(i-22:0/i-24:0/0:0) + Isotetracosanoyl-CoA => TG(i-22:0/i-24:0/i-24:0) + Coenzyme A
DG(i-24:0/12:0/0:0) + Lauroyl-CoA => TG(i-24:0/12:0/12:0) + Coenzyme A
DG(i-24:0/12:0/0:0) + Tridecanoyl-CoA => TG(i-24:0/12:0/13:0) + Coenzyme A
DG(i-24:0/12:0/0:0) + Tetradecanoyl-CoA  => TG(i-24:0/12:0/14:0) + Coenzyme A
DG(i-24:0/12:0/0:0) + Pentadecanoyl-CoA => TG(i-24:0/12:0/15:0) + Coenzyme A
DG(i-24:0/12:0/0:0) + Palmityl-CoA => TG(i-24:0/12:0/16:0) + Coenzyme A
DG(i-24:0/12:0/0:0) + Heptadecanoyl-CoA => TG(i-24:0/12:0/17:0) + Coenzyme A
DG(i-24:0/12:0/0:0) + Stearoyl-CoA => TG(i-24:0/12:0/18:0) + Coenzyme A
DG(i-24:0/12:0/0:0) + Anteisotridecanoyl-CoA => TG(i-24:0/12:0/a-13:0) + Coenzyme A
DG(i-24:0/12:0/0:0) + Anteisopentadecanoyl-CoA => TG(i-24:0/12:0/a-15:0) + Coenzyme A
DG(i-24:0/12:0/0:0) + Anteisoheptadecanoyl-CoA => TG(i-24:0/12:0/a-17:0) + Coenzyme A
DG(i-24:0/12:0/0:0) + Isododecanoyl-CoA => TG(i-24:0/12:0/i-12:0) + Coenzyme A
DG(i-24:0/12:0/0:0) + Isotridecanoyl-CoA => TG(i-24:0/12:0/i-13:0) + Coenzyme A
DG(i-24:0/12:0/0:0) + Isotetradecanoyl-CoA => TG(i-24:0/12:0/i-14:0) + Coenzyme A
DG(i-24:0/12:0/0:0) + Isopentadecanoyl-CoA => TG(i-24:0/12:0/i-15:0) + Coenzyme A
DG(i-24:0/12:0/0:0) + Isohexadecanoyl-CoA => TG(i-24:0/12:0/i-16:0) + Coenzyme A
DG(i-24:0/12:0/0:0) + Isoheptadecanoyl-CoA => TG(i-24:0/12:0/i-17:0) + Coenzyme A
DG(i-24:0/12:0/0:0) + Isooctadecanoyl-CoA => TG(i-24:0/12:0/i-18:0) + Coenzyme A
DG(i-24:0/13:0/0:0) + Tridecanoyl-CoA => TG(i-24:0/13:0/13:0) + Coenzyme A
DG(i-24:0/13:0/0:0) + Tetradecanoyl-CoA  => TG(i-24:0/13:0/14:0) + Coenzyme A
DG(i-24:0/13:0/0:0) + Pentadecanoyl-CoA => TG(i-24:0/13:0/15:0) + Coenzyme A
DG(i-24:0/13:0/0:0) + Palmityl-CoA => TG(i-24:0/13:0/16:0) + Coenzyme A
DG(i-24:0/13:0/0:0) + Heptadecanoyl-CoA => TG(i-24:0/13:0/17:0) + Coenzyme A
DG(i-24:0/13:0/0:0) + Stearoyl-CoA => TG(i-24:0/13:0/18:0) + Coenzyme A
DG(i-24:0/13:0/0:0) + Anteisotridecanoyl-CoA => TG(i-24:0/13:0/a-13:0) + Coenzyme A
DG(i-24:0/13:0/0:0) + Anteisopentadecanoyl-CoA => TG(i-24:0/13:0/a-15:0) + Coenzyme A
DG(i-24:0/13:0/0:0) + Anteisoheptadecanoyl-CoA => TG(i-24:0/13:0/a-17:0) + Coenzyme A
DG(i-24:0/13:0/0:0) + Isododecanoyl-CoA => TG(i-24:0/13:0/i-12:0) + Coenzyme A
DG(i-24:0/13:0/0:0) + Isotridecanoyl-CoA => TG(i-24:0/13:0/i-13:0) + Coenzyme A
DG(i-24:0/13:0/0:0) + Isotetradecanoyl-CoA => TG(i-24:0/13:0/i-14:0) + Coenzyme A
DG(i-24:0/13:0/0:0) + Isopentadecanoyl-CoA => TG(i-24:0/13:0/i-15:0) + Coenzyme A
DG(i-24:0/13:0/0:0) + Isohexadecanoyl-CoA => TG(i-24:0/13:0/i-16:0) + Coenzyme A
DG(i-24:0/13:0/0:0) + Isoheptadecanoyl-CoA => TG(i-24:0/13:0/i-17:0) + Coenzyme A
DG(i-24:0/13:0/0:0) + Isooctadecanoyl-CoA => TG(i-24:0/13:0/i-18:0) + Coenzyme A
DG(i-24:0/14:0/0:0) + Tetradecanoyl-CoA  => TG(i-24:0/14:0/14:0) + Coenzyme A
DG(i-24:0/14:0/0:0) + Pentadecanoyl-CoA => TG(i-24:0/14:0/15:0) + Coenzyme A
DG(i-24:0/14:0/0:0) + Palmityl-CoA => TG(i-24:0/14:0/16:0) + Coenzyme A
DG(i-24:0/14:0/0:0) + Heptadecanoyl-CoA => TG(i-24:0/14:0/17:0) + Coenzyme A
DG(i-24:0/14:0/0:0) + Stearoyl-CoA => TG(i-24:0/14:0/18:0) + Coenzyme A
DG(i-24:0/14:0/0:0) + Anteisotridecanoyl-CoA => TG(i-24:0/14:0/a-13:0) + Coenzyme A
DG(i-24:0/14:0/0:0) + Anteisopentadecanoyl-CoA => TG(i-24:0/14:0/a-15:0) + Coenzyme A
DG(i-24:0/14:0/0:0) + Anteisoheptadecanoyl-CoA => TG(i-24:0/14:0/a-17:0) + Coenzyme A
DG(i-24:0/14:0/0:0) + Isododecanoyl-CoA => TG(i-24:0/14:0/i-12:0) + Coenzyme A
DG(i-24:0/14:0/0:0) + Isotridecanoyl-CoA => TG(i-24:0/14:0/i-13:0) + Coenzyme A
DG(i-24:0/14:0/0:0) + Isotetradecanoyl-CoA => TG(i-24:0/14:0/i-14:0) + Coenzyme A
DG(i-24:0/14:0/0:0) + Isopentadecanoyl-CoA => TG(i-24:0/14:0/i-15:0) + Coenzyme A
DG(i-24:0/14:0/0:0) + Isohexadecanoyl-CoA => TG(i-24:0/14:0/i-16:0) + Coenzyme A
DG(i-24:0/14:0/0:0) + Isoheptadecanoyl-CoA => TG(i-24:0/14:0/i-17:0) + Coenzyme A
DG(i-24:0/14:0/0:0) + Isooctadecanoyl-CoA => TG(i-24:0/14:0/i-18:0) + Coenzyme A
DG(i-24:0/15:0/0:0) + Pentadecanoyl-CoA => TG(i-24:0/15:0/15:0) + Coenzyme A
DG(i-24:0/15:0/0:0) + Palmityl-CoA => TG(i-24:0/15:0/16:0) + Coenzyme A
DG(i-24:0/15:0/0:0) + Heptadecanoyl-CoA => TG(i-24:0/15:0/17:0) + Coenzyme A
DG(i-24:0/15:0/0:0) + Stearoyl-CoA => TG(i-24:0/15:0/18:0) + Coenzyme A
DG(i-24:0/15:0/0:0) + Anteisotridecanoyl-CoA => TG(i-24:0/15:0/a-13:0) + Coenzyme A
DG(i-24:0/15:0/0:0) + Anteisopentadecanoyl-CoA => TG(i-24:0/15:0/a-15:0) + Coenzyme A
DG(i-24:0/15:0/0:0) + Anteisoheptadecanoyl-CoA => TG(i-24:0/15:0/a-17:0) + Coenzyme A
DG(i-24:0/15:0/0:0) + Isododecanoyl-CoA => TG(i-24:0/15:0/i-12:0) + Coenzyme A
DG(i-24:0/15:0/0:0) + Isotridecanoyl-CoA => TG(i-24:0/15:0/i-13:0) + Coenzyme A
DG(i-24:0/15:0/0:0) + Isotetradecanoyl-CoA => TG(i-24:0/15:0/i-14:0) + Coenzyme A
DG(i-24:0/15:0/0:0) + Isopentadecanoyl-CoA => TG(i-24:0/15:0/i-15:0) + Coenzyme A
DG(i-24:0/15:0/0:0) + Isohexadecanoyl-CoA => TG(i-24:0/15:0/i-16:0) + Coenzyme A
DG(i-24:0/15:0/0:0) + Isoheptadecanoyl-CoA => TG(i-24:0/15:0/i-17:0) + Coenzyme A
DG(i-24:0/15:0/0:0) + Isooctadecanoyl-CoA => TG(i-24:0/15:0/i-18:0) + Coenzyme A
DG(i-24:0/16:0/0:0) + Palmityl-CoA => TG(i-24:0/16:0/16:0) + Coenzyme A
DG(i-24:0/16:0/0:0) + Heptadecanoyl-CoA => TG(i-24:0/16:0/17:0) + Coenzyme A
DG(i-24:0/16:0/0:0) + Stearoyl-CoA => TG(i-24:0/16:0/18:0) + Coenzyme A
DG(i-24:0/16:0/0:0) + Anteisotridecanoyl-CoA => TG(i-24:0/16:0/a-13:0) + Coenzyme A
DG(i-24:0/16:0/0:0) + Anteisopentadecanoyl-CoA => TG(i-24:0/16:0/a-15:0) + Coenzyme A
DG(i-24:0/16:0/0:0) + Anteisoheptadecanoyl-CoA => TG(i-24:0/16:0/a-17:0) + Coenzyme A
DG(i-24:0/16:0/0:0) + Isododecanoyl-CoA => TG(i-24:0/16:0/i-12:0) + Coenzyme A
DG(i-24:0/16:0/0:0) + Isotridecanoyl-CoA => TG(i-24:0/16:0/i-13:0) + Coenzyme A
DG(i-24:0/16:0/0:0) + Isotetradecanoyl-CoA => TG(i-24:0/16:0/i-14:0) + Coenzyme A
DG(i-24:0/16:0/0:0) + Isopentadecanoyl-CoA => TG(i-24:0/16:0/i-15:0) + Coenzyme A
DG(i-24:0/16:0/0:0) + Isohexadecanoyl-CoA => TG(i-24:0/16:0/i-16:0) + Coenzyme A
DG(i-24:0/16:0/0:0) + Isoheptadecanoyl-CoA => TG(i-24:0/16:0/i-17:0) + Coenzyme A
DG(i-24:0/16:0/0:0) + Isooctadecanoyl-CoA => TG(i-24:0/16:0/i-18:0) + Coenzyme A
DG(i-24:0/17:0/0:0) + Heptadecanoyl-CoA => TG(i-24:0/17:0/17:0) + Coenzyme A
DG(i-24:0/17:0/0:0) + Stearoyl-CoA => TG(i-24:0/17:0/18:0) + Coenzyme A
DG(i-24:0/17:0/0:0) + Anteisotridecanoyl-CoA => TG(i-24:0/17:0/a-13:0) + Coenzyme A
DG(i-24:0/17:0/0:0) + Anteisopentadecanoyl-CoA => TG(i-24:0/17:0/a-15:0) + Coenzyme A
DG(i-24:0/17:0/0:0) + Anteisoheptadecanoyl-CoA => TG(i-24:0/17:0/a-17:0) + Coenzyme A
DG(i-24:0/17:0/0:0) + Isododecanoyl-CoA => TG(i-24:0/17:0/i-12:0) + Coenzyme A
DG(i-24:0/17:0/0:0) + Isotridecanoyl-CoA => TG(i-24:0/17:0/i-13:0) + Coenzyme A
DG(i-24:0/17:0/0:0) + Isotetradecanoyl-CoA => TG(i-24:0/17:0/i-14:0) + Coenzyme A
DG(i-24:0/17:0/0:0) + Isopentadecanoyl-CoA => TG(i-24:0/17:0/i-15:0) + Coenzyme A
DG(i-24:0/17:0/0:0) + Isohexadecanoyl-CoA => TG(i-24:0/17:0/i-16:0) + Coenzyme A
DG(i-24:0/17:0/0:0) + Isoheptadecanoyl-CoA => TG(i-24:0/17:0/i-17:0) + Coenzyme A
DG(i-24:0/17:0/0:0) + Isooctadecanoyl-CoA => TG(i-24:0/17:0/i-18:0) + Coenzyme A
DG(i-24:0/18:0/0:0) + Stearoyl-CoA => TG(i-24:0/18:0/18:0) + Coenzyme A
DG(i-24:0/18:0/0:0) + Anteisotridecanoyl-CoA => TG(i-24:0/18:0/a-13:0) + Coenzyme A
DG(i-24:0/18:0/0:0) + Anteisopentadecanoyl-CoA => TG(i-24:0/18:0/a-15:0) + Coenzyme A
DG(i-24:0/18:0/0:0) + Anteisoheptadecanoyl-CoA => TG(i-24:0/18:0/a-17:0) + Coenzyme A
DG(i-24:0/18:0/0:0) + Isododecanoyl-CoA => TG(i-24:0/18:0/i-12:0) + Coenzyme A
DG(i-24:0/18:0/0:0) + Isotridecanoyl-CoA => TG(i-24:0/18:0/i-13:0) + Coenzyme A
DG(i-24:0/18:0/0:0) + Isotetradecanoyl-CoA => TG(i-24:0/18:0/i-14:0) + Coenzyme A
DG(i-24:0/18:0/0:0) + Isopentadecanoyl-CoA => TG(i-24:0/18:0/i-15:0) + Coenzyme A
DG(i-24:0/18:0/0:0) + Isohexadecanoyl-CoA => TG(i-24:0/18:0/i-16:0) + Coenzyme A
DG(i-24:0/18:0/0:0) + Isoheptadecanoyl-CoA => TG(i-24:0/18:0/i-17:0) + Coenzyme A
DG(i-24:0/18:0/0:0) + Isooctadecanoyl-CoA => TG(i-24:0/18:0/i-18:0) + Coenzyme A
DG(i-24:0/a-13:0/0:0) + Anteisotridecanoyl-CoA => TG(i-24:0/a-13:0/a-13:0) + Coenzyme A
DG(i-24:0/a-13:0/0:0) + Anteisopentadecanoyl-CoA => TG(i-24:0/a-13:0/a-15:0) + Coenzyme A
DG(i-24:0/a-13:0/0:0) + Anteisoheptadecanoyl-CoA => TG(i-24:0/a-13:0/a-17:0) + Coenzyme A
DG(i-24:0/a-13:0/0:0) + Isododecanoyl-CoA => TG(i-24:0/a-13:0/i-12:0) + Coenzyme A
DG(i-24:0/a-13:0/0:0) + Isotridecanoyl-CoA => TG(i-24:0/a-13:0/i-13:0) + Coenzyme A
DG(i-24:0/a-13:0/0:0) + Isotetradecanoyl-CoA => TG(i-24:0/a-13:0/i-14:0) + Coenzyme A
DG(i-24:0/a-13:0/0:0) + Isopentadecanoyl-CoA => TG(i-24:0/a-13:0/i-15:0) + Coenzyme A
DG(i-24:0/a-13:0/0:0) + Isohexadecanoyl-CoA => TG(i-24:0/a-13:0/i-16:0) + Coenzyme A
DG(i-24:0/a-13:0/0:0) + Isoheptadecanoyl-CoA => TG(i-24:0/a-13:0/i-17:0) + Coenzyme A
DG(i-24:0/a-13:0/0:0) + Isooctadecanoyl-CoA => TG(i-24:0/a-13:0/i-18:0) + Coenzyme A
DG(i-24:0/a-15:0/0:0) + Anteisopentadecanoyl-CoA => TG(i-24:0/a-15:0/a-15:0) + Coenzyme A
DG(i-24:0/a-15:0/0:0) + Anteisoheptadecanoyl-CoA => TG(i-24:0/a-15:0/a-17:0) + Coenzyme A
DG(i-24:0/a-15:0/0:0) + Isododecanoyl-CoA => TG(i-24:0/a-15:0/i-12:0) + Coenzyme A
DG(i-24:0/a-15:0/0:0) + Isotridecanoyl-CoA => TG(i-24:0/a-15:0/i-13:0) + Coenzyme A
DG(i-24:0/a-15:0/0:0) + Isotetradecanoyl-CoA => TG(i-24:0/a-15:0/i-14:0) + Coenzyme A
DG(i-24:0/a-15:0/0:0) + Isopentadecanoyl-CoA => TG(i-24:0/a-15:0/i-15:0) + Coenzyme A
DG(i-24:0/a-15:0/0:0) + Isohexadecanoyl-CoA => TG(i-24:0/a-15:0/i-16:0) + Coenzyme A
DG(i-24:0/a-15:0/0:0) + Isoheptadecanoyl-CoA => TG(i-24:0/a-15:0/i-17:0) + Coenzyme A
DG(i-24:0/a-15:0/0:0) + Isooctadecanoyl-CoA => TG(i-24:0/a-15:0/i-18:0) + Coenzyme A
DG(i-24:0/a-17:0/0:0) + Anteisoheptadecanoyl-CoA => TG(i-24:0/a-17:0/a-17:0) + Coenzyme A
DG(i-24:0/a-17:0/0:0) + Isododecanoyl-CoA => TG(i-24:0/a-17:0/i-12:0) + Coenzyme A
DG(i-24:0/a-17:0/0:0) + Isotridecanoyl-CoA => TG(i-24:0/a-17:0/i-13:0) + Coenzyme A
DG(i-24:0/a-17:0/0:0) + Isotetradecanoyl-CoA => TG(i-24:0/a-17:0/i-14:0) + Coenzyme A
DG(i-24:0/a-17:0/0:0) + Isopentadecanoyl-CoA => TG(i-24:0/a-17:0/i-15:0) + Coenzyme A
DG(i-24:0/a-17:0/0:0) + Isohexadecanoyl-CoA => TG(i-24:0/a-17:0/i-16:0) + Coenzyme A
DG(i-24:0/a-17:0/0:0) + Isoheptadecanoyl-CoA => TG(i-24:0/a-17:0/i-17:0) + Coenzyme A
DG(i-24:0/a-17:0/0:0) + Isooctadecanoyl-CoA => TG(i-24:0/a-17:0/i-18:0) + Coenzyme A
DG(i-24:0/i-12:0/0:0) + Isododecanoyl-CoA => TG(i-24:0/i-12:0/i-12:0) + Coenzyme A
DG(i-24:0/i-12:0/0:0) + Isotridecanoyl-CoA => TG(i-24:0/i-12:0/i-13:0) + Coenzyme A
DG(i-24:0/i-12:0/0:0) + Isotetradecanoyl-CoA => TG(i-24:0/i-12:0/i-14:0) + Coenzyme A
DG(i-24:0/i-12:0/0:0) + Isopentadecanoyl-CoA => TG(i-24:0/i-12:0/i-15:0) + Coenzyme A
DG(i-24:0/i-12:0/0:0) + Isohexadecanoyl-CoA => TG(i-24:0/i-12:0/i-16:0) + Coenzyme A
DG(i-24:0/i-12:0/0:0) + Isoheptadecanoyl-CoA => TG(i-24:0/i-12:0/i-17:0) + Coenzyme A
DG(i-24:0/i-12:0/0:0) + Isooctadecanoyl-CoA => TG(i-24:0/i-12:0/i-18:0) + Coenzyme A
DG(i-24:0/i-13:0/0:0) + Isotridecanoyl-CoA => TG(i-24:0/i-13:0/i-13:0) + Coenzyme A
DG(i-24:0/i-13:0/0:0) + Isotetradecanoyl-CoA => TG(i-24:0/i-13:0/i-14:0) + Coenzyme A
DG(i-24:0/i-13:0/0:0) + Isopentadecanoyl-CoA => TG(i-24:0/i-13:0/i-15:0) + Coenzyme A
DG(i-24:0/i-13:0/0:0) + Isohexadecanoyl-CoA => TG(i-24:0/i-13:0/i-16:0) + Coenzyme A
DG(i-24:0/i-13:0/0:0) + Isoheptadecanoyl-CoA => TG(i-24:0/i-13:0/i-17:0) + Coenzyme A
DG(i-24:0/i-13:0/0:0) + Isooctadecanoyl-CoA => TG(i-24:0/i-13:0/i-18:0) + Coenzyme A
DG(i-24:0/i-14:0/0:0) + Isotetradecanoyl-CoA => TG(i-24:0/i-14:0/i-14:0) + Coenzyme A
DG(i-24:0/i-14:0/0:0) + Isopentadecanoyl-CoA => TG(i-24:0/i-14:0/i-15:0) + Coenzyme A
DG(i-24:0/i-14:0/0:0) + Isohexadecanoyl-CoA => TG(i-24:0/i-14:0/i-16:0) + Coenzyme A
DG(i-24:0/i-14:0/0:0) + Isoheptadecanoyl-CoA => TG(i-24:0/i-14:0/i-17:0) + Coenzyme A
DG(i-24:0/i-14:0/0:0) + Isooctadecanoyl-CoA => TG(i-24:0/i-14:0/i-18:0) + Coenzyme A
DG(i-24:0/i-15:0/0:0) + Isopentadecanoyl-CoA => TG(i-24:0/i-15:0/i-15:0) + Coenzyme A
DG(i-24:0/i-15:0/0:0) + Isohexadecanoyl-CoA => TG(i-24:0/i-15:0/i-16:0) + Coenzyme A
DG(i-24:0/i-15:0/0:0) + Isoheptadecanoyl-CoA => TG(i-24:0/i-15:0/i-17:0) + Coenzyme A
DG(i-24:0/i-15:0/0:0) + Isooctadecanoyl-CoA => TG(i-24:0/i-15:0/i-18:0) + Coenzyme A
DG(i-24:0/i-16:0/0:0) + Isohexadecanoyl-CoA => TG(i-24:0/i-16:0/i-16:0) + Coenzyme A
DG(i-24:0/i-16:0/0:0) + Isoheptadecanoyl-CoA => TG(i-24:0/i-16:0/i-17:0) + Coenzyme A
DG(i-24:0/i-16:0/0:0) + Isooctadecanoyl-CoA => TG(i-24:0/i-16:0/i-18:0) + Coenzyme A
DG(i-24:0/i-17:0/0:0) + Isoheptadecanoyl-CoA => TG(i-24:0/i-17:0/i-17:0) + Coenzyme A
DG(i-24:0/i-17:0/0:0) + Isooctadecanoyl-CoA => TG(i-24:0/i-17:0/i-18:0) + Coenzyme A
DG(i-24:0/i-18:0/0:0) + Isooctadecanoyl-CoA => TG(i-24:0/i-18:0/i-18:0) + Coenzyme A
DG(i-24:0/i-24:0/0:0) + Lauroyl-CoA => TG(i-24:0/i-24:0/12:0) + Coenzyme A
DG(i-24:0/i-24:0/0:0) + Tridecanoyl-CoA => TG(i-24:0/i-24:0/13:0) + Coenzyme A
DG(i-24:0/i-24:0/0:0) + Tetradecanoyl-CoA  => TG(i-24:0/i-24:0/14:0) + Coenzyme A
DG(i-24:0/i-24:0/0:0) + Pentadecanoyl-CoA => TG(i-24:0/i-24:0/15:0) + Coenzyme A
DG(i-24:0/i-24:0/0:0) + Palmityl-CoA => TG(i-24:0/i-24:0/16:0) + Coenzyme A
DG(i-24:0/i-24:0/0:0) + Heptadecanoyl-CoA => TG(i-24:0/i-24:0/17:0) + Coenzyme A
DG(i-24:0/i-24:0/0:0) + Stearoyl-CoA => TG(i-24:0/i-24:0/18:0) + Coenzyme A
DG(i-24:0/i-24:0/0:0) + Anteisotridecanoyl-CoA => TG(i-24:0/i-24:0/a-13:0) + Coenzyme A
DG(i-24:0/i-24:0/0:0) + Anteisopentadecanoyl-CoA => TG(i-24:0/i-24:0/a-15:0) + Coenzyme A
DG(i-24:0/i-24:0/0:0) + Anteisoheptadecanoyl-CoA => TG(i-24:0/i-24:0/a-17:0) + Coenzyme A
DG(i-24:0/i-24:0/0:0) + Isododecanoyl-CoA => TG(i-24:0/i-24:0/i-12:0) + Coenzyme A
DG(i-24:0/i-24:0/0:0) + Isotridecanoyl-CoA => TG(i-24:0/i-24:0/i-13:0) + Coenzyme A
DG(i-24:0/i-24:0/0:0) + Isotetradecanoyl-CoA => TG(i-24:0/i-24:0/i-14:0) + Coenzyme A
DG(i-24:0/i-24:0/0:0) + Isopentadecanoyl-CoA => TG(i-24:0/i-24:0/i-15:0) + Coenzyme A
DG(i-24:0/i-24:0/0:0) + Isohexadecanoyl-CoA => TG(i-24:0/i-24:0/i-16:0) + Coenzyme A
DG(i-24:0/i-24:0/0:0) + Isoheptadecanoyl-CoA => TG(i-24:0/i-24:0/i-17:0) + Coenzyme A
DG(i-24:0/i-24:0/0:0) + Isooctadecanoyl-CoA => TG(i-24:0/i-24:0/i-18:0) + Coenzyme A
DG(i-24:0/i-24:0/0:0) + Isotetracosanoyl-CoA => TG(i-24:0/i-24:0/i-24:0) + Coenzyme A